Vancomycin resistance - Moraxella catarrhalis BBH18
KEGG pathway mct01502
Organism: Moraxella catarrhalis BBH18 (Prokaryotes > Bacteria > other Gammaproteobacteria > Moraxella)
Genes are placed on KEGG's reference pathway by orthology. The organism may not use every step.
Class: Human Diseases > Drug resistance: antimicrobial

Vancomycin (VCM) is a glycopeptide antibiotic agent that inhibits the synthesis of peptidolgycan in the production of bacterial cell walls. It is active in most Gram-positive bacteria and acts by binding to the D-Ala-D-Ala C-terminus of pentapeptide, thus blocking the addition of subunits to the peptidoglycan backbone. The resistance to VCM was first described among enterococci in the late 1980s in Europe. Subsequently, vancomycin-resistant enteococci (VRE) have been observed in many countries. The genes encoding resistance are carried on plasmids that can tranfer themselves from cell to cell and on tranponsons that can jump from plamids to the chromosome. Up to now, at least six resistance operon types are characterized, namely VanA, VanB, VanC, VanD, VanE and VanG. The VanA and VanB operons are detected on plasmids or in the chromosome, whereas the rest are found in the chromosome. In addition, Streptomyces, which is non-pathogenic, non-glycopeptide-producing actinomycete, also shows high-level resistance to VCM. In Streptomyces, novel genes (vanK and vanJ) are characterized with no counterparts found in the resistance clusters of pathogenic bacteria. The expression of vancomycin resistance pathway is induced by the VanS-VanR two component system, and D-Ala-D-Lac or D-Ala-D-Ser dipsipeptides are formed in place of D-Ala-D-Ala dipeptide. Thus, VCM cannot bind to pentadepsipeptide[D-Lac] or pentadepsipeptide[D-Ser]. The D-Ala-D-Lac variation shows high levels of resistance to VCM, especially in VanA type, wheras the D-Ala-D-Ser variation shows low levels of resistance. The modified pepidoglycan can interact with cross-linking enzymes (PBPs), thus cell wall is successfully formed.

## Genes
mraY (MCR_1773): phospho-N-acetylmuramoyl-pentapeptide-transferase [K01000; EC 2.7.8.13]
alr (MCR_1036): alanine racemase [K01775; EC 5.1.1.1]
ddlB (MCR_0284): D-alanine-D-alanine ligase [K01921; EC 6.3.2.4]
murF (MCR_1774): UDP-N-acetylmuramoyl-tripeptide--D-alanyl-D-alanine ligase [K01929; EC 6.3.2.10]
murG (MCR_0280): UDP-N-acetylglucosamine--N-acetylmuramyl-(pentapeptide) pyrophosphoryl-undecaprenol N-acetylglucosamine transferase [K02563; EC 2.4.1.227]
